Cardiolipin Biosynthesis CL(16:0/22:6(4Z,7Z,10Z,13Z,16Z,19Z)/18:1(11Z)/16:0) (SMP0077656, PW078672)

Organism: Bos taurus
Category: Metabolite Pathway / Metabolic
Propagated by homology from SMP0027458

Description:
Cardiolipin (CL) is an important component of the inner mitochondrial membrane where it constitutes about 20% of the total lipid composition. It is essential for the optimal function of numerous enzymes that are involved in mitochondrial energy metabolism. (Wikipedia) Cardiolipin biosynthesis occurs mainly in the mitochondria, but there also exists an alternative synthesis route for CDP-diacylglycerol that takes place in the endoplasmic reticulum. This second route may supplement this pathway. All membrane-localized enzymes are coloured dark green in the image. First, dihydroxyacetone phosphate (or glycerone phosphate) from glycolysis is used by the cytosolic enzyme glycerol-3-phosphate dehydrogenase [NAD(+)] to synthesize sn-glycerol 3-phosphate. Second, the mitochondrial outer membrane enzyme glycerol-3-phosphate acyltransferase esterifies an acyl-group to the sn-1 position of sn-glycerol 3-phosphate to form 1-acyl-sn-glycerol 3-phosphate (lysophosphatidic acid or LPA). Third, the enzyme 1-acyl-sn-glycerol-3-phosphate acyltransferase converts LPA into phosphatidic acid (PA or 1,2-diacyl-sn-glycerol 3-phosphate) by esterifying an acyl-group to the sn-2 position of the glycerol backbone. PA is then transferred to the inner mitochondrial membrane to continue cardiolipin synthesis. Fourth, magnesium-dependent phosphatidate cytidylyltransferase catalyzes the conversion of PA into CDP-diacylglycerol. Fifth, CDP-diacylglycerol--glycerol-3-phosphate 3-phosphatidyltransferase synthesizes phosphatidylglycerophosphate (PGP). Sixth, phosphatidylglycerophosphatase and protein-tyrosine phosphatase dephosphorylates PGP to form phosphatidylglycerol (PG). Last, cardiolipin synthase catalyzes the synthesis of cardiolipin by transferring a phosphatidyl group from a second CDP-diacylglycerol to PG. It requires a divalent metal cation cofactor.

Reactions and transport:
1. NADH + Dihydroxyacetone phosphate + Hydrogen Ion => NAD + Glycerol 3-phosphate; catalysed by Glycerol-3-phosphate dehydrogenase [NAD(+)], cytoplasmic (GPD1)
2. Palmityl-CoA + Glycerol 3-phosphate => Coenzyme A + LPA(16:0/0:0); catalysed by Dihydroxyacetone phosphate acyltransferase (GNPAT)
3. Docosahexaenoyl-CoA + LPA(16:0/0:0) => Coenzyme A + PA(16:0/22:6(4Z,7Z,10Z,13Z,16Z,19Z)); catalysed by 1-acyl-sn-glycerol-3-phosphate acyltransferase delta (AGPAT4)
4. Transport: PA(16:0/22:6(4Z,7Z,10Z,13Z,16Z,19Z)) [Mitochondrial Outer Membrane] => PA(16:0/22:6(4Z,7Z,10Z,13Z,16Z,19Z)) [Mitochondrial Inner Membrane]
5. Cytidine triphosphate + PA(16:0/22:6(4Z,7Z,10Z,13Z,16Z,19Z)) => CDP-DG(16:0/22:6(4Z,7Z,10Z,13Z,16Z,19Z)) + Pyrophosphate; catalysed by Phosphatidate cytidylyltransferase 2 (CDS2); EC 2.7.7.41
6. CDP-DG(16:0/22:6(4Z,7Z,10Z,13Z,16Z,19Z)) + Glycerol 3-phosphate => Cytidine monophosphate + PGP(16:0/22:6(4Z,7Z,10Z,13Z,16Z,19Z)); catalysed by CDP-diacylglycerol--glycerol-3-phosphate 3-phosphatidyltransferase, mitochondrial (PGS1); EC 2.7.8.5
7. Water + PGP(16:0/22:6(4Z,7Z,10Z,13Z,16Z,19Z)) => PG(16:0/22:6(4Z,7Z,10Z,13Z,16Z,19Z)) + Phosphate; catalysed by Protein tyrosine phosphatase, mitochondrial 1 (PTPMT1)
8. CDP-DG(18:1(11Z)/16:0) + PG(16:0/22:6(4Z,7Z,10Z,13Z,16Z,19Z)) => Cytidine monophosphate + CL(16:0/22:6(4Z,7Z,10Z,13Z,16Z,19Z)/18:1(11Z)/16:0); catalysed by CRLS1 protein (CRLS1)

Linked pathways:
Glycolysis via Dihydroxyacetone phosphate

Proteins:
Glycerol-3-phosphate dehydrogenase [NAD(+)], cytoplasmic (GPD1, Q5EA88); Phosphatidate cytidylyltransferase 2 (CDS2, A0JNC1); Dihydroxyacetone phosphate acyltransferase (GNPAT, A4IF87); CDP-diacylglycerol--glycerol-3-phosphate 3-phosphatidyltransferase, mitochondrial (PGS1, Q2KJ28); CRLS1 protein (CRLS1, A5PJS7); Protein tyrosine phosphatase, mitochondrial 1 (PTPMT1, Q2NKZ7); 1-acyl-sn-glycerol-3-phosphate acyltransferase delta (AGPAT4, Q5E9R2)

Metabolites:
CDP-DG(16:0/22:6(4Z,7Z,10Z,13Z,16Z,19Z)); CDP-DG(18:1(11Z)/16:0); CL(16:0/22:6(4Z,7Z,10Z,13Z,16Z,19Z)/18:1(11Z)/16:0); Coenzyme A; Cytidine monophosphate; Cytidine triphosphate; Dihydroxyacetone phosphate; Docosahexaenoyl-CoA; Glycerol 3-phosphate; Hydrogen Ion; LPA(16:0/0:0); NAD; NADH; PA(16:0/22:6(4Z,7Z,10Z,13Z,16Z,19Z)); PG(16:0/22:6(4Z,7Z,10Z,13Z,16Z,19Z)); PGP(16:0/22:6(4Z,7Z,10Z,13Z,16Z,19Z)); Palmityl-CoA; Phosphate; Pyrophosphate; Water

References:
PMID 22409430, PMID 16305752, PMID 19393038